One subsystem of 490.6 (emmamglass/Bacterial_Pathogens_GENRE_Database), a genome-scale metabolic model of Neisseria sicca: 12 reactions and 7 genes.
The model file names no subsystems; reactions are grouped by the subsystem or pathway that their identifiers have in BiGG, VMH, KEGG or MetaCyc, so a group may be only a fragment of its pathway.
Gene identifiers with a prefix, such as nsi:A6J88_11810, appear to be sequence matches in KEGG and can belong to other species.

1. O-Phospho-4-hydroxy-L-threonine phospho-lyase (adding water), EC 4.2.3.1
   4-(Phosphonooxy)-threonine + H2O -> 4-Hydroxy-L-threonine + Phosphate  (cytosol)
   Genes: nsi:A6J88_11810

2. O-Phospho-4-hydroxy-L-threonine:2-oxoglutarate aminotransferase, EC 2.6.1.52
   4-(Phosphonooxy)-threonine + 2-Oxoglutarate <-> 2-Oxo-3-hydroxy-4-phosphobutanoate + L-Glutamate  (cytosol)
   Genes: nsi:A6J88_12845

3. 4-phospho-D-erythronate:NAD+ 2-oxidoreductase, EC 1.1.1.290
   NAD + 4-Phosphoerythronate <-> 2-Oxo-3-hydroxy-4-phosphobutanoate + NADH + H+  (cytosol)

4. 1.4.3.5 (Plastidal)
   Pyridoxamine phosphate + H2O + O2 -> NH3 + Pyridoxal phosphate + H2O2  (cytosol)
   Genes: nsi:A6J88_07895 or mass:CR152_11255

5. Pyridoxine:oxygen oxidoreductase (deaminating), EC 1.1.3.12, 1.4.3.5
   Pyridoxol + O2 -> Pyridoxal + H2O2  (cytosol)
   Genes: nsi:A6J88_07895 or mass:CR152_11255

6. Pyridoxamine:oxygen oxidoreductase (deaminating), EC 1.4.3.5
   PM + H2O + O2 -> NH3 + H2O2 + Pyridoxal  (cytosol)
   Genes: nsi:A6J88_07895 or mass:CR152_11255

7. NAD-dependent threonine 4-phosphate dehydrogenase, EC 1.1.1.262
   NAD + 4-(Phosphonooxy)-threonine <-> 2-Amino-3-oxo-4-phosphonooxybutyrate + NADH + H+  (cytosol)
   Genes: nsi:A6J88_02615

8. rxn05116
   H+ + 2-Amino-3-oxo-4-phosphonooxybutyrate -> CO2 + 3-Amino-2-oxopropyl phosphate  (cytosol)
   Genes: nsi:A6J88_02615

9. pyridoxine 5'-phosphate synthase, EC 2.6.99.2
   3-Amino-2-oxopropyl phosphate + 1-deoxy-D-xylulose5-phosphate -> 2 H2O + Phosphate + H+ + Pyridoxine phosphate  (cytosol)
   Genes: ctt:CtCNB1_0984 or nsi:A6J88_00270

10. 1.4.3.5 (Plastidal)
   Pyridoxine phosphate + O2 -> Pyridoxal phosphate + H2O2  (cytosol)
   Genes: nsi:A6J88_07895 or mass:CR152_11255

11. Atp:Pyridoxine 5'-Phosphotransferase, EC 2.7.1.-, 2.7.1.35
   ATP + Pyridoxol <-> ADP + H+ + Pyridoxine phosphate  (cytosol)

12. D-erythrose 4-phosphate:NAD+ oxidoreductase, EC 1.2.1.72
   H2O + NAD + D-Erythrose4-phosphate <-> 4-Phosphoerythronate + NADH + 2 H+  (cytosol)

Genes: nsi:A6J88_11810, nsi:A6J88_12845, nsi:A6J88_07895, mass:CR152_11255, ctt:CtCNB1_0984, nsi:A6J88_00270, nsi:A6J88_02615

Subsystem: Vitamin B6 metabolism